blankName (SysBioChalmers/Yarrowia_Multifactor): Pentose phosphate pathway
Organism: Yarrowia lipolytica CLIB122
18 reactions and 11 genes.

reaction | equation | compartment | EC | gene rule | PMID
deoxyribokinase | ATP + 2-deoxy-D-ribose → H+_p+1 + ADP + 2-deoxy-D-ribose 5-phosphate | cytoplasm | - | YALI0B14927g | -
glucose 6-phosphate dehydrogenase | D-glucose 6-phosphate + NADP(+) → H+_p+1 + 6-O-phosphono-D-glucono-1,5-lactone + NADPH | cytoplasm | - | YALI0E22649g | -
6-phosphogluconolactonase | 6-O-phosphono-D-glucono-1,5-lactone + H2O → H+_p+1 + 6-phospho-D-gluconate | cytoplasm | - | YALI0C19085g | -
phosphogluconate dehydrogenase | 6-phospho-D-gluconate + NADP(+) → NADPH + CO2 + D-ribulose 5-phosphate | cytoplasm | - | YALI0B15598g | -
ribose-5-phosphate isomerase | D-ribulose 5-phosphate → ribose-5-phosphate | cytoplasm | - | YALI0B06941g | -
transketolase 1 | ribose-5-phosphate + D-xylulose 5-phosphate → glyceraldehyde 3-phosphate + sedoheptulose 7-phosphate | cytoplasm | - | YALI0E06479g | -
transaldolase | glyceraldehyde 3-phosphate + sedoheptulose 7-phosphate → D-erythrose 4-phosphate + D-fructose 6-phosphate | cytoplasm | - | YALI0F15587g | -
transaldolase (reversible) | D-erythrose 4-phosphate + D-fructose 6-phosphate → glyceraldehyde 3-phosphate + sedoheptulose 7-phosphate | cytoplasm | - | YALI0F15587g | -
transketolase 1 (reversible) | glyceraldehyde 3-phosphate + sedoheptulose 7-phosphate → ribose-5-phosphate + D-xylulose 5-phosphate | cytoplasm | - | YALI0E06479g | -
ribose-5-phosphate isomerase (reversible) | ribose-5-phosphate → D-ribulose 5-phosphate | cytoplasm | - | YALI0B06941g | -
ribulose 5-phosphate 3-epimerase | D-ribulose 5-phosphate → D-xylulose 5-phosphate | cytoplasm | - | YALI0C11880g | -
transketolase 2 | D-erythrose 4-phosphate + D-xylulose 5-phosphate → D-fructose 6-phosphate + glyceraldehyde 3-phosphate | cytoplasm | - | YALI0E06479g | -
transketolase 2 (reversible) | D-fructose 6-phosphate + glyceraldehyde 3-phosphate → D-erythrose 4-phosphate + D-xylulose 5-phosphate | cytoplasm | - | YALI0E06479g | -
ribulose 5-phosphate 3-epimerase (reversible) | D-xylulose 5-phosphate → D-ribulose 5-phosphate | cytoplasm | - | YALI0C11880g | -
phosphofructokinase (s7p) | ATP + sedoheptulose 7-phosphate → H+_p+1 + ADP + sedoheptulose 1,7-bisphosphate | cytoplasm | - | YALI0D16357g | -
6-phosphogluconolactonase | 6-O-phosphono-D-glucono-1,5-lactone + H2O → H+_p+1 + 6-phospho-D-gluconate | cytoplasm | - | YALI0E11671g | -
ribokinase | ATP + D-ribose → H+_p+1 + ADP + ribose-5-phosphate | cytoplasm | - | YALI0B14927g | -
ATP:D-Gluconate 6-phosphotransferase | ATP + D-gluconate → H+_p+1 + ADP + 6-phospho-D-gluconate | cytoplasm | - | YALI0D02321g | -